One subsystem of AGORA2 Escherichia coli P0304777 10, a genome-scale metabolic model of Escherichia coli P0304777 10, version 2.01: 127 reactions and 12 genes.

1. 2-methylpropionyl-ACPmalonyl-[acyl-carrier-protein] C-acyltransferase (decarboxylating), EC 2.3.1.41
   2-methylpropionyl-ACP,isobutyryl-ACP + proton + Malonyl-[acyl-carrier protein] => 4-methyl-3-oxo-pentanoyl-ACP + acyl carrier protein + Carbon dioxide  (cytosol)
   Genes: ECP030477710_RS07805 and ECP030477710_RS07825

2. 4-methyl-3-oxo-pentanoyl-ACPNADP+ oxidoreductase, EC 1.1.1.100
   4-methyl-3-oxo-pentanoyl-ACP + proton + Nicotinamide adenine dinucleotide phosphate - reduced <=> 4-methyl-3-hydroxy-pentanoyl-ACP + Nicotinamide adenine dinucleotide phosphate  (cytosol)
   Genes: ECP030477710_RS24795 or ECP030477710_RS07815

3. 3-methylbutanoyl-ACPmalonyl-[acyl-carrier-protein] C-acyltransferase (decarboxylating), EC 2.3.1.41
   3-methylbutanoyl-ACP,isovaleryl-ACP + proton + Malonyl-[acyl-carrier protein] => 5-methyl-3-oxo-hexanoyl-ACP + acyl carrier protein + Carbon dioxide  (cytosol)
   Genes: ECP030477710_RS07825 and ECP030477710_RS07805

4. 5-methyl-3-oxo-hexanoyl-ACPNADP+ oxidoreductase, EC 1.1.1.100
   5-methyl-3-oxo-hexanoyl-ACP + proton + Nicotinamide adenine dinucleotide phosphate - reduced <=> 5-methyl-3-hydroxy-hexanoyl-ACP + Nicotinamide adenine dinucleotide phosphate  (cytosol)
   Genes: ECP030477710_RS07815 or ECP030477710_RS24795

5. 5-methyl-3-hydroxy-hexanoyl-ACP hydro-lyase, EC 4.2.1.59
   5-methyl-3-hydroxy-hexanoyl-ACP => 5-methyl-trans-hex-2-enoyl-ACP + Water  (cytosol)

6. 5-methyl-trans-hex-2-enoyl-ACPNAD+ oxidoreductase (A-specific), EC 1.3.1.9
   5-methyl-trans-hex-2-enoyl-ACP + proton + Nicotinamide adenine dinucleotide - reduced => 5-methyl-hexanoyl-ACP + Nicotinamide adenine dinucleotide  (cytosol)
   Genes: ECP030477710_RS09035

7. 5-methyl-hexanoyl-ACPmalonyl-[acyl-carrier-protein] C-acyltransferase (decarboxylating), EC 2.3.1.41
   5-methyl-hexanoyl-ACP + proton + Malonyl-[acyl-carrier protein] => 7-methyl-3-oxo-octanoyl-ACP + acyl carrier protein + Carbon dioxide  (cytosol)
   Genes: ECP030477710_RS07825 and ECP030477710_RS07805

8. 7-methyl-3-oxo-octanoyl-ACPNADP+ oxidoreductase, EC 1.1.1.100
   7-methyl-3-oxo-octanoyl-ACP + proton + Nicotinamide adenine dinucleotide phosphate - reduced <=> 7-methyl-3-hydroxy-octanoyl-ACP + Nicotinamide adenine dinucleotide phosphate  (cytosol)
   Genes: ECP030477710_RS24795 or ECP030477710_RS07815

9. 7-methyl-3-hydroxy-octanoyl-ACP hydro-lyase, EC 4.2.1.59
   7-methyl-3-hydroxy-octanoyl-ACP => 7-methyl-trans-oct-2-enoyl-ACP + Water  (cytosol)

10. 7-methyl-trans-oct-2-enoyl-ACPNAD+ oxidoreductase (A-specific), EC 1.3.1.9
   7-methyl-trans-oct-2-enoyl-ACP + proton + Nicotinamide adenine dinucleotide - reduced => 7-methyl-octanoyl-ACP + Nicotinamide adenine dinucleotide  (cytosol)
   Genes: ECP030477710_RS09035

11. 7-methyl-octanoyl-ACPmalonyl-[acyl-carrier-protein] C-acyltransferase (decarboxylating), EC 2.3.1.41
   7-methyl-octanoyl-ACP + proton + Malonyl-[acyl-carrier protein] => 9-methyl-3-oxo-decanoyl-ACP + acyl carrier protein + Carbon dioxide  (cytosol)
   Genes: ECP030477710_RS07825 and ECP030477710_RS07805

12. 9-methyl-3-oxo-decanoyl-ACPNADP+ oxidoreductase, EC 1.1.1.100
   9-methyl-3-oxo-decanoyl-ACP + proton + Nicotinamide adenine dinucleotide phosphate - reduced <=> 9-methyl-3-hydroxy-decanoyl-ACP + Nicotinamide adenine dinucleotide phosphate  (cytosol)
   Genes: ECP030477710_RS07815 or ECP030477710_RS24795

13. 9-methyl-3-hydroxy-decanoyl-ACP hydro-lyase, EC 4.2.1.59
   9-methyl-3-hydroxy-decanoyl-ACP => 9-methyl-trans-dec-2-enoyl-ACP + Water  (cytosol)

14. 9-methyl-trans-dec-2-enoyl-ACPNAD+ oxidoreductase (A-specific), EC 1.3.1.9
   9-methyl-trans-dec-2-enoyl-ACP + proton + Nicotinamide adenine dinucleotide - reduced => 9-methyl-decanoyl-ACP + Nicotinamide adenine dinucleotide  (cytosol)
   Genes: ECP030477710_RS09035

15. 9-methyl-decanoyl-ACPmalonyl-[acyl-carrier-protein] C-acyltransferase (decarboxylating), EC 2.3.1.41
   9-methyl-decanoyl-ACP + proton + Malonyl-[acyl-carrier protein] => 11-methyl-3-oxo-dodecanoyl-ACP + acyl carrier protein + Carbon dioxide  (cytosol)
   Genes: ECP030477710_RS07825 and ECP030477710_RS07805

16. 11-methyl-3-oxo-dodecanoyl-ACPNADP+ oxidoreductase, EC 1.1.1.100
   11-methyl-3-oxo-dodecanoyl-ACP + proton + Nicotinamide adenine dinucleotide phosphate - reduced <=> 11-methyl-3-hydroxy-dodecanoyl-ACP + Nicotinamide adenine dinucleotide phosphate  (cytosol)
   Genes: ECP030477710_RS24795 or ECP030477710_RS07815

17. 11-methyl-3-hydroxy-dodecanoyl-ACP hydro-lyase, EC 4.2.1.59
   11-methyl-3-hydroxy-dodecanoyl-ACP => 11-methyl-trans-dodec-2-enoyl-ACP + Water  (cytosol)

18. 11-methyl-trans-dodec-2-enoyl-ACPNAD+ oxidoreductase (A-specific), EC 1.3.1.9
   11-methyl-trans-dodec-2-enoyl-ACP + proton + Nicotinamide adenine dinucleotide - reduced => 11-methyl-dodecanoyl-ACP + Nicotinamide adenine dinucleotide  (cytosol)
   Genes: ECP030477710_RS09035

19. 11-methyl-dodecanoyl-ACPmalonyl-[acyl-carrier-protein] C-acyltransferase (decarboxylating), EC 2.3.1.41
   11-methyl-dodecanoyl-ACP + proton + Malonyl-[acyl-carrier protein] => 13-methyl-3-oxo-tetra-decanoyl-ACP + acyl carrier protein + Carbon dioxide  (cytosol)
   Genes: ECP030477710_RS07825 and ECP030477710_RS07805

20. 13-methyl-3-oxo-tetra-decanoyl-ACPNADP+ oxidoreductase, EC 1.1.1.100
   13-methyl-3-oxo-tetra-decanoyl-ACP + proton + Nicotinamide adenine dinucleotide phosphate - reduced <=> 13-methyl-3-hydroxy-tetra-decanoyl-ACP + Nicotinamide adenine dinucleotide phosphate  (cytosol)
   Genes: ECP030477710_RS24795 or ECP030477710_RS07815

21. 13-methyl-3-hydroxy-tetra-decanoyl-ACP hydro-lyase, EC 4.2.1.59
   13-methyl-3-hydroxy-tetra-decanoyl-ACP => 13-methyl-trans-tetra-dec-2-enoyl-ACP + Water  (cytosol)

22. 13-methyl-trans-tetra-dec-2-enoyl-ACPNAD+ oxidoreductase (A-specific), EC 1.3.1.9
   13-methyl-trans-tetra-dec-2-enoyl-ACP + proton + Nicotinamide adenine dinucleotide - reduced => 13-methyl-tetra-decanoyl-ACP + Nicotinamide adenine dinucleotide  (cytosol)
   Genes: ECP030477710_RS09035

23. 13-methyl-tetra-decanoyl-ACPmalonyl-[acyl-carrier-protein] C-acyltransferase (decarboxylating), EC 2.3.1.41
   13-methyl-tetra-decanoyl-ACP + proton + Malonyl-[acyl-carrier protein] => 15-methyl-3-oxo-hexa-decanoyl-ACP + acyl carrier protein + Carbon dioxide  (cytosol)
   Genes: ECP030477710_RS07825 and ECP030477710_RS07805

24. 15-methyl-3-oxo-hexa-decanoyl-ACPNADP+ oxidoreductase, EC 1.1.1.100
   15-methyl-3-oxo-hexa-decanoyl-ACP + proton + Nicotinamide adenine dinucleotide phosphate - reduced <=> 15-methyl-3-hydroxy-hexa-decanoyl-ACP + Nicotinamide adenine dinucleotide phosphate  (cytosol)
   Genes: ECP030477710_RS07815 or ECP030477710_RS24795

25. 15-methyl-3-hydroxy-hexa-decanoyl-ACP hydro-lyase, EC 4.2.1.59
   15-methyl-3-hydroxy-hexa-decanoyl-ACP => 15-methyl-trans-hexa-dec-2-enoyl-ACP + Water  (cytosol)

26. 15-methyl-trans-hexa-dec-2-enoyl-ACPNAD+ oxidoreductase (A-specific), EC 1.3.1.9
   15-methyl-trans-hexa-dec-2-enoyl-ACP + proton + Nicotinamide adenine dinucleotide - reduced => 15-methyl-hexa-decanoyl-ACP + Nicotinamide adenine dinucleotide  (cytosol)
   Genes: ECP030477710_RS09035

27. 4-methyl-3-oxo-hexanoyl-ACPmalonyl-[acyl-carrier-protein] C-acyltransferase (decarboxylating), EC 2.3.1.41
   2-methylbutanoyl-ACP,2-methylbutyryl-ACP + proton + Malonyl-[acyl-carrier protein] => 4-methyl-3-oxo-hexanoyl-ACP + acyl carrier protein + Carbon dioxide  (cytosol)
   Genes: ECP030477710_RS07805 and ECP030477710_RS07825

28. 4-methyl-3-oxo-hexanoyl-ACPNADP+ oxidoreductase, EC 1.1.1.100
   4-methyl-3-oxo-hexanoyl-ACP + proton + Nicotinamide adenine dinucleotide phosphate - reduced <=> 4-methyl-3-hydroxy-hexanoyl-ACP + Nicotinamide adenine dinucleotide phosphate  (cytosol)
   Genes: ECP030477710_RS24795 or ECP030477710_RS07815

29. 4-methyl-3-hydroxy-hexanoyl-ACP hydro-lyase, EC 4.2.1.59
   4-methyl-3-hydroxy-hexanoyl-ACP => 4-methyl-trans-hex-2-enoyl-ACP + Water  (cytosol)

30. 4-methyl-trans-hex-2-enoyl-ACPNAD+ oxidoreductase (A-specific), EC 1.3.1.9
   4-methyl-trans-hex-2-enoyl-ACP + proton + Nicotinamide adenine dinucleotide - reduced => 4-methyl-hexanoyl-ACP + Nicotinamide adenine dinucleotide  (cytosol)
   Genes: ECP030477710_RS09035

31. 4-methyl-hexanoyl-ACPmalonyl-[acyl-carrier-protein] C-acyltransferase (decarboxylating), EC 2.3.1.41
   4-methyl-hexanoyl-ACP + proton + Malonyl-[acyl-carrier protein] => 6-methyl-3-oxo-octanoyl-ACP + acyl carrier protein + Carbon dioxide  (cytosol)
   Genes: ECP030477710_RS07805 and ECP030477710_RS07825

32. 6-methyl-3-oxo-octanoyl-ACPNADP+ oxidoreductase, EC 1.1.1.100
   6-methyl-3-oxo-octanoyl-ACP + proton + Nicotinamide adenine dinucleotide phosphate - reduced <=> 6-methyl-3-hydroxy-octanoyl-ACP + Nicotinamide adenine dinucleotide phosphate  (cytosol)
   Genes: ECP030477710_RS24795 or ECP030477710_RS07815

33. 6-methyl-3-hydroxy-octanoyl-ACP hydro-lyase, EC 4.2.1.59
   6-methyl-3-hydroxy-octanoyl-ACP => 6-methyl-trans-oct-2-enoyl-ACP + Water  (cytosol)

34. 6-methyl-trans-oct-2-enoyl-ACPNAD+ oxidoreductase (A-specific), EC 1.3.1.9
   6-methyl-trans-oct-2-enoyl-ACP + proton + Nicotinamide adenine dinucleotide - reduced => 6-methyl-octanoyl-ACP + Nicotinamide adenine dinucleotide  (cytosol)
   Genes: ECP030477710_RS09035

35. 6-methyl-octanoyl-ACPmalonyl-[acyl-carrier-protein] C-acyltransferase (decarboxylating), EC 2.3.1.41
   6-methyl-octanoyl-ACP + proton + Malonyl-[acyl-carrier protein] => 8-methyl-3-oxo-decanoyl-ACP + acyl carrier protein + Carbon dioxide  (cytosol)
   Genes: ECP030477710_RS07805 and ECP030477710_RS07825

36. 8-methyl-3-oxo-decanoyl-ACPNADP+ oxidoreductase, EC 1.1.1.100
   8-methyl-3-oxo-decanoyl-ACP + proton + Nicotinamide adenine dinucleotide phosphate - reduced <=> 8-methyl-3-hydroxy-decanoyl-ACP + Nicotinamide adenine dinucleotide phosphate  (cytosol)
   Genes: ECP030477710_RS24795 or ECP030477710_RS07815

37. 8-methyl-3-hydroxy-decanoyl-ACP hydro-lyase, EC 4.2.1.59
   8-methyl-3-hydroxy-decanoyl-ACP => 8-methyl-trans-dec-2-enoyl-ACP + Water  (cytosol)

38. 8-methyl-trans-dec-2-enoyl-ACPNAD+ oxidoreductase (A-specific), EC 1.3.1.9
   8-methyl-trans-dec-2-enoyl-ACP + proton + Nicotinamide adenine dinucleotide - reduced => 8-methyl-decanoyl-ACP + Nicotinamide adenine dinucleotide  (cytosol)
   Genes: ECP030477710_RS09035

39. 8-methyl-decanoyl-ACPmalonyl-[acyl-carrier-protein] C-acyltransferase (decarboxylating), EC 2.3.1.41
   8-methyl-decanoyl-ACP + proton + Malonyl-[acyl-carrier protein] => 10-methyl-3-oxo-dodecanoyl-ACP + acyl carrier protein + Carbon dioxide  (cytosol)
   Genes: ECP030477710_RS07805 and ECP030477710_RS07825

40. 10-methyl-3-oxo-dodecanoyl-ACPNADP+ oxidoreductase, EC 1.1.1.100
   10-methyl-3-oxo-dodecanoyl-ACP + proton + Nicotinamide adenine dinucleotide phosphate - reduced <=> 10-methyl-3-hydroxy-dodecanoyl-ACP + Nicotinamide adenine dinucleotide phosphate  (cytosol)
   Genes: ECP030477710_RS07815 or ECP030477710_RS24795

41. 10-methyl-3-hydroxy-dodecanoyl-ACP hydro-lyase, EC 4.2.1.59
   10-methyl-3-hydroxy-dodecanoyl-ACP => 10-methyl-trans-dodec-2-enoyl-ACP + Water  (cytosol)

42. 10-methyl-trans-dodec-2-enoyl-ACPNAD+ oxidoreductase (A-specific), EC 1.3.1.9
   10-methyl-trans-dodec-2-enoyl-ACP + proton + Nicotinamide adenine dinucleotide - reduced => 10-methyl-dodecanoyl-ACP + Nicotinamide adenine dinucleotide  (cytosol)
   Genes: ECP030477710_RS09035

43. 10-methyl-dodecanoyl-ACPmalonyl-[acyl-carrier-protein] C-acyltransferase (decarboxylating), EC 2.3.1.41
   10-methyl-dodecanoyl-ACP + proton + Malonyl-[acyl-carrier protein] => 12-methyl-3-oxo-tetra-decanoyl-ACP + acyl carrier protein + Carbon dioxide  (cytosol)
   Genes: ECP030477710_RS07805 and ECP030477710_RS07825

44. 12-methyl-3-oxo-tetra-decanoyl-ACPNADP+ oxidoreductase, EC 1.1.1.100
   12-methyl-3-oxo-tetra-decanoyl-ACP + proton + Nicotinamide adenine dinucleotide phosphate - reduced <=> 12-methyl-3-hydroxy-tetra-decanoyl-ACP + Nicotinamide adenine dinucleotide phosphate  (cytosol)
   Genes: ECP030477710_RS07815 or ECP030477710_RS24795

45. 12-methyl-3-hydroxy-tetra-decanoyl-ACP hydro-lyase, EC 4.2.1.59
   12-methyl-3-hydroxy-tetra-decanoyl-ACP => 12-methyl-trans-tetra-dec-2-enoyl-ACP + Water  (cytosol)

46. 12-methyl-trans-tetra-dec-2-enoyl-ACPNAD+ oxidoreductase (A-specific), EC 1.3.1.9
   12-methyl-trans-tetra-dec-2-enoyl-ACP + proton + Nicotinamide adenine dinucleotide - reduced => 12-methyl-tetra-decanoyl-ACP + Nicotinamide adenine dinucleotide  (cytosol)
   Genes: ECP030477710_RS09035

47. 12-methyl-tetra-decanoyl-ACPmalonyl-[acyl-carrier-protein] C-acyltransferase (decarboxylating), EC 2.3.1.41
   12-methyl-tetra-decanoyl-ACP + proton + Malonyl-[acyl-carrier protein] => 14-methyl-3-oxo-hexa-decanoyl-ACP + acyl carrier protein + Carbon dioxide  (cytosol)
   Genes: ECP030477710_RS07805 and ECP030477710_RS07825

48. 14-methyl-3-oxo-hexa-decanoyl-ACPNADP+ oxidoreductase, EC 1.1.1.100
   14-methyl-3-oxo-hexa-decanoyl-ACP + proton + Nicotinamide adenine dinucleotide phosphate - reduced <=> 14-methyl-3-hydroxy-hexa-decanoyl-ACP + Nicotinamide adenine dinucleotide phosphate  (cytosol)
   Genes: ECP030477710_RS24795 or ECP030477710_RS07815

49. 14-methyl-3-hydroxy-hexa-decanoyl-ACP hydro-lyase, EC 4.2.1.59
   14-methyl-3-hydroxy-hexa-decanoyl-ACP => 14-methyl-trans-hexa-dec-2-enoyl-ACP + Water  (cytosol)

50. 14-methyl-trans-hexa-dec-2-enoyl-ACPNAD+ oxidoreductase (A-specific), EC 1.3.1.9
   14-methyl-trans-hexa-dec-2-enoyl-ACP + proton + Nicotinamide adenine dinucleotide - reduced => 14-methyl-hexa-decanoyl-ACP + Nicotinamide adenine dinucleotide  (cytosol)
   Genes: ECP030477710_RS09035

51. 10-methyl-trans-undec-2-enoyl-ACPNAD+ oxidoreductase (A-specific), EC 1.3.1.9
   10-methyl-trans-undec-2-enoyl-ACP + proton + Nicotinamide adenine dinucleotide - reduced => 10-methyl-undecanoyl-ACP + Nicotinamide adenine dinucleotide  (cytosol)
   Genes: ECP030477710_RS09035

52. 10-methyl-undecanoyl-ACPmalonyl-[acyl-carrier-protein] C-acyltransferase (decarboxylating), EC 2.3.1.41
   10-methyl-undecanoyl-ACP + proton + Malonyl-[acyl-carrier protein] => 12-methyl-3-oxo-tridecanoyl-ACP + acyl carrier protein + Carbon dioxide  (cytosol)
   Genes: ECP030477710_RS07805 and ECP030477710_RS07825

53. 12-methyl-3-oxo-tridecanoyl-ACPNADP+ oxidoreductase, EC 1.1.1.100
   12-methyl-3-oxo-tridecanoyl-ACP + proton + Nicotinamide adenine dinucleotide phosphate - reduced <=> 12-methyl-3-hydroxy-tridecanoyl-ACP + Nicotinamide adenine dinucleotide phosphate  (cytosol)
   Genes: ECP030477710_RS07815 or ECP030477710_RS24795

54. 12-methyl-trans-tridec-2-enoyl-ACPNAD+ oxidoreductase (A-specific), EC 1.3.1.9
   12-methyl-trans-tridec-2-enoyl-ACP + proton + Nicotinamide adenine dinucleotide - reduced => 12-methyl-tridecanoyl-ACP + Nicotinamide adenine dinucleotide  (cytosol)
   Genes: ECP030477710_RS09035

55. 12-methyl-tridecanoyl-ACPmalonyl-[acyl-carrier-protein] C-acyltransferase (decarboxylating), EC 2.3.1.41
   12-methyl-tridecanoyl-ACP + proton + Malonyl-[acyl-carrier protein] => 14-methyl-3-oxo-pentadecanoyl-ACP + acyl carrier protein + Carbon dioxide  (cytosol)
   Genes: ECP030477710_RS07805 and ECP030477710_RS07825

56. 14-methyl-3-oxo-pentadecanoyl-ACPNADP+ oxidoreductase, EC 1.1.1.100
   14-methyl-3-oxo-pentadecanoyl-ACP + proton + Nicotinamide adenine dinucleotide phosphate - reduced <=> 14-methyl-3-hydroxy-pentadecanoyl-ACP + Nicotinamide adenine dinucleotide phosphate  (cytosol)
   Genes: ECP030477710_RS07815 or ECP030477710_RS24795

57. 14-methyl-trans-pentadec-2-enoyl-ACPNAD+ oxidoreductase (A-specific), EC 1.3.1.9
   14-methyl-trans-pentadec-2-enoyl-ACP + proton + Nicotinamide adenine dinucleotide - reduced => 14-methyl-pentadecanoyl-ACP + Nicotinamide adenine dinucleotide  (cytosol)
   Genes: ECP030477710_RS09035

58. 4-methyl-trans-pent-2-enoyl-ACPNAD+ oxidoreductase (A-specific), EC 1.3.1.9
   4-methyl-trans-pent-2-enoyl-ACP + proton + Nicotinamide adenine dinucleotide - reduced => 4-methyl-pentanoyl-ACP + Nicotinamide adenine dinucleotide  (cytosol)
   Genes: ECP030477710_RS09035

59. 4-methyl-pentanoyl-ACPmalonyl-[acyl-carrier-protein] C-acyltransferase (decarboxylating), EC 2.3.1.41
   4-methyl-pentanoyl-ACP + proton + Malonyl-[acyl-carrier protein] => 6-methyl-3-oxo-heptanoyl-ACP + acyl carrier protein + Carbon dioxide  (cytosol)
   Genes: ECP030477710_RS07805 and ECP030477710_RS07825

60. 6-methyl-3-oxo-heptanoyl-ACPNADP+ oxidoreductase, EC 1.1.1.100
   6-methyl-3-oxo-heptanoyl-ACP + proton + Nicotinamide adenine dinucleotide phosphate - reduced <=> 6-methyl-3-hydroxy-heptanoyl-ACP + Nicotinamide adenine dinucleotide phosphate  (cytosol)
   Genes: ECP030477710_RS07815 or ECP030477710_RS24795

61. 6-methyl-trans-hept-2-enoyl-ACPNAD+ oxidoreductase (A-specific), EC 1.3.1.9
   6-methyl-trans-hept-2-enoyl-ACP + proton + Nicotinamide adenine dinucleotide - reduced => 6-methyl-heptanoyl-ACP + Nicotinamide adenine dinucleotide  (cytosol)
   Genes: ECP030477710_RS09035

62. 6-methyl-heptanoyl-ACPmalonyl-[acyl-carrier-protein] C-acyltransferase (decarboxylating), EC 2.3.1.41
   6-methyl-heptanoyl-ACP + proton + Malonyl-[acyl-carrier protein] => 8-methyl-3-oxo-nonanoyl-ACP + acyl carrier protein + Carbon dioxide  (cytosol)
   Genes: ECP030477710_RS07825 and ECP030477710_RS07805

63. 8-methyl-3-oxo-nonanoyl-ACPNADP+ oxidoreductase, EC 1.1.1.100
   8-methyl-3-oxo-nonanoyl-ACP + proton + Nicotinamide adenine dinucleotide phosphate - reduced <=> 8-methyl-3-hydroxy-nonanoyl-ACP + Nicotinamide adenine dinucleotide phosphate  (cytosol)
   Genes: ECP030477710_RS07815 or ECP030477710_RS24795

64. 8-methyl-trans-non-2-enoyl-ACPNAD+ oxidoreductase (A-specific), EC 1.3.1.9
   8-methyl-trans-non-2-enoyl-ACP + proton + Nicotinamide adenine dinucleotide - reduced => 8-methyl-nonanoyl-ACP + Nicotinamide adenine dinucleotide  (cytosol)
   Genes: ECP030477710_RS09035

65. 8-methyl-nonanoyl-ACPmalonyl-[acyl-carrier-protein] C-acyltransferase (decarboxylating), EC 2.3.1.41
   8-methyl-nonanoyl-ACP + proton + Malonyl-[acyl-carrier protein] => 10-methyl-3-oxo-undecanoyl-ACP + acyl carrier protein + Carbon dioxide  (cytosol)
   Genes: ECP030477710_RS07825 and ECP030477710_RS07805

66. 10-methyl-3-oxo-undecanoyl-ACPNADP+ oxidoreductase, EC 1.1.1.100
   10-methyl-3-oxo-undecanoyl-ACP + proton + Nicotinamide adenine dinucleotide phosphate - reduced <=> 10-methyl-3-hydroxy-undecanoyl-ACP + Nicotinamide adenine dinucleotide phosphate  (cytosol)
   Genes: ECP030477710_RS07815 or ECP030477710_RS24795

67. 3-hydroxyacyl-CoA dehydratase (3-hydroxyisobutyryl-CoA), EC 4.2.1.17
   2-Methylprop-2-enoyl-CoA + Water => (S)-3-Hydroxyisobutyryl-CoA  (cytosol)
   Genes: ECP030477710_RS14640 or ECP030477710_RS22865

68. 3-hydroxyacyl-CoA ((R)-3-hydroxybutanoyl-CoA), EC 4.2.1.55
   (R)-3-hydroxybutanoyl-CoA(4-) <=> crotonoyl-CoA(4-) + Water  (cytosol)
   Genes: ECP030477710_RS24785

69. 3-hydroxyacyl-CoA dehydratase (3-hydroxybutanoyl-CoA), EC 4.2.1.17
   (S)-3-hydroxybutanoyl-CoA(4-) <=> crotonoyl-CoA(4-) + Water  (cytosol)
   Genes: ECP030477710_RS22865 or ECP030477710_RS14640

70. 2-Methylprop-2-enoyl-CoA (2-Methylbut-2-enoyl-CoA), EC 4.2.1.17
   2-methylcrotonoyl-CoA(4-) + Water <=> (2S,3S)-3-hydroxy-2-methylbutanoyl-CoA(4-)  (cytosol)
   Genes: ECP030477710_RS22865 or ECP030477710_RS14640

71. 3-hydroxyacyl-CoA dehydrogenase (2-Methylacetoacetyl-CoA), EC 1.1.1.35
   (2S,3S)-3-hydroxy-2-methylbutanoyl-CoA(4-) + Nicotinamide adenine dinucleotide <=> 2-methylacetoacetyl-CoA(4-) + proton + Nicotinamide adenine dinucleotide - reduced  (cytosol)
   Genes: (ECP030477710_RS22865 or ECP030477710_RS14640) and unknown gene

72. Fatty-Acid- Coenzyme A Ligase (Tetradecanoate), EC 6.2.1.3
   ATP + Coenzyme A + tetradecanoate (n-C14:0) => AMP + Diphosphate + Tetradecanoyl-CoA (n-C14:0CoA)  (cytosol)
   Genes: ECP030477710_RS18315 or ECP030477710_RS18320 or ECP030477710_RS11795

73. C160 Fatty Acid Activation, EC 6.2.1.3
   ATP + Coenzyme A + Hexadecanoate (n-C16:0) => AMP + Palmitoyl-CoA (n-C16:0CoA) + Diphosphate  (cytosol)
   Genes: ECP030477710_RS18320 or ECP030477710_RS11795 or ECP030477710_RS18315

74. Fatty-Acid- Coenzyme A Ligase (Hexadecenoate)
   ATP + Coenzyme A + Hexadecenoate (n-C16:1) <=> AMP + Hexadecenoyl-CoA (n-C16:1CoA) + Diphosphate  (cytosol)
   Genes: ECP030477710_RS18315 or ECP030477710_RS18320 or ECP030477710_RS11795

75. C180 Fatty Acid Activation, EC 6.2.1.3
   ATP + Coenzyme A + octadecanoate (n-C18:0) => AMP + Diphosphate + Stearoyl-CoA (n-C18:0CoA)  (cytosol)
   Genes: ECP030477710_RS18315 or ECP030477710_RS18320 or ECP030477710_RS11795

76. C181 Fatty Acid Activation, EC 6.2.1.3
   ATP + Coenzyme A + octadecenoate (n-C18:1) => AMP + Octadecenoyl-CoA (n-C18:1CoA) + Diphosphate  (cytosol)
   Genes: ECP030477710_RS18315 or ECP030477710_RS18320 or ECP030477710_RS11795

77. fatty-acid--CoA ligase (ANTEISO15), EC 6.2.1.3
   ATP + Coenzyme A + Fatty acid (Anteiso-C15:0) <=> fa4coa,Anteiso-C15:0 CoA Anteisopentadecanoyl-CoA + AMP + Diphosphate  (cytosol)
   Genes: ECP030477710_RS18320 or ECP030477710_RS11795 or ECP030477710_RS18315

78. fatty-acid--CoA ligase (ANTEISO17), EC 6.2.1.3
   ATP + Coenzyme A + Fatty acid (Anteiso-C17:0) <=> fa12coa,Anteiso-C17:0 CoA Anteisoheptadecanoyl-CoA + AMP + Diphosphate  (cytosol)
   Genes: ECP030477710_RS18315 or ECP030477710_RS18320 or ECP030477710_RS11795

79. fatty-acid--CoA ligase (ISO14), EC 6.2.1.3
   ATP + Coenzyme A + Fatty acid (Iso-C14:0) <=> AMP + fa1coa,Iso-C14:0 CoA Isotetradecanoyl-CoA + Diphosphate  (cytosol)
   Genes: ECP030477710_RS18320 or ECP030477710_RS11795 or ECP030477710_RS18315

80. fatty-acid--CoA ligase (ISO15), EC 6.2.1.3
   ATP + Coenzyme A + Fatty acid (Iso-C15:0) <=> AMP + fa3coa,Iso-C15:0 CoA Isopentadecanoyl-CoA + Diphosphate  (cytosol)
   Genes: ECP030477710_RS18315 or ECP030477710_RS18320 or ECP030477710_RS11795

81. fatty-acid--CoA ligase (ISO16), EC 6.2.1.3
   ATP + Coenzyme A + Fatty acid (iso-C16:0) <=> AMP + fa6coa,Iso-C16:0 CoA Isohexadecanoyl-CoA + Diphosphate  (cytosol)
   Genes: ECP030477710_RS18320 or ECP030477710_RS11795 or ECP030477710_RS18315

82. fatty-acid--CoA ligase (ISO17), EC 6.2.1.3
   ATP + Coenzyme A + Fatty acid (Iso-C17:0) <=> AMP + fa11coa, Iso-C17:0 CoA Isoheptadecanoyl-CoA + Diphosphate  (cytosol)
   Genes: ECP030477710_RS11795 or ECP030477710_RS18320 or ECP030477710_RS18315

83. 3-hydroxyacyl-CoA dehydrogenase (acetoacetyl-CoA), EC 1.1.1.35
   Acetoacetyl-CoA + proton + Nicotinamide adenine dinucleotide - reduced <=> (S)-3-hydroxybutanoyl-CoA(4-) + Nicotinamide adenine dinucleotide  (cytosol)
   Genes: unknown gene and (ECP030477710_RS22865 or ECP030477710_RS14640)

84. 3-hydroxyacyl-CoA dehydrogenase (3-oxohexanoyl-CoA), EC 1.1.1.35
   3-Oxohexanoyl-CoA + proton + Nicotinamide adenine dinucleotide - reduced <=> (S)-3-Hydroxyhexanoyl-CoA + Nicotinamide adenine dinucleotide  (cytosol)
   Genes: (ECP030477710_RS14640 or ECP030477710_RS22865) and unknown gene

85. 3-hydroxyacyl-CoA dehydrogenase (3-oxooctanoyl-CoA), EC 1.1.1.35
   3-Oxooctanoyl-CoA + proton + Nicotinamide adenine dinucleotide - reduced <=> (S)-3-Hydroxyoctanoyl-CoA + Nicotinamide adenine dinucleotide  (cytosol)
   Genes: (ECP030477710_RS14640 or ECP030477710_RS22865) and unknown gene

86. 3-hydroxyacyl-CoA dehydratase (3-hydroxyoctanoyl-CoA), EC 4.2.1.17
   (S)-3-Hydroxyoctanoyl-CoA <=> Water + trans-Oct-2-enoyl-CoA  (cytosol)
   Genes: ECP030477710_RS14640 or ECP030477710_RS22865

87. 3-hydroxyacyl-CoA dehydrogenase (3-oxodecanoyl-CoA), EC 1.1.1.35
   3-Oxodecanoyl-CoA + proton + Nicotinamide adenine dinucleotide - reduced <=> (S)-3-Hydroxydecanoyl-CoA + Nicotinamide adenine dinucleotide  (cytosol)
   Genes: unknown gene and (ECP030477710_RS14640 or ECP030477710_RS22865)

88. 3-hydroxyacyl-CoA dehydratase (3-hydroxydecanoyl-CoA), EC 4.2.1.17
   (S)-3-Hydroxydecanoyl-CoA <=> trans-Dec-2-enoyl-CoA + Water  (cytosol)
   Genes: ECP030477710_RS14640 or ECP030477710_RS22865

89. 3-hydroxyacyl-CoA dehydrogenase (3-oxododecanoyl-CoA), EC 1.1.1.35
   3-Oxododecanoyl-CoA + proton + Nicotinamide adenine dinucleotide - reduced <=> (S)-3-Hydroxydodecanoyl-CoA + Nicotinamide adenine dinucleotide  (cytosol)
   Genes: (ECP030477710_RS14640 or ECP030477710_RS22865) and unknown gene

90. 3-hydroxyacyl-CoA dehydratase (3-hydroxydodecanoyl-CoA), EC 4.2.1.17
   (S)-3-Hydroxydodecanoyl-CoA <=> trans-Dodec-2-enoyl-CoA + Water  (cytosol)
   Genes: ECP030477710_RS22865 or ECP030477710_RS14640

91. 3-hydroxyacyl-CoA dehydrogenase (3-oxotetradecanoyl-CoA), EC 1.1.1.35
   3-Oxotetradecanoyl-CoA + proton + Nicotinamide adenine dinucleotide - reduced <=> (S)-3-Hydroxytetradecanoyl-CoA + Nicotinamide adenine dinucleotide  (cytosol)
   Genes: (ECP030477710_RS14640 or ECP030477710_RS22865) and unknown gene

92. 3-hydroxyacyl-CoA dehydratase (3-hydroxytetradecanoyl-CoA), EC 4.2.1.17
   (S)-3-Hydroxytetradecanoyl-CoA <=> Water + trans-Tetradec-2-enoyl-CoA  (cytosol)
   Genes: ECP030477710_RS22865 or ECP030477710_RS14640

93. 3-hydroxyacyl-CoA dehydrogenase (3-oxohexadecanoyl-CoA), EC 1.1.1.35
   3-oxopalmitoyl-CoA(4-) + proton + Nicotinamide adenine dinucleotide - reduced <=> (S)-3-Hydroxyhexadecanoyl-CoA + Nicotinamide adenine dinucleotide  (cytosol)
   Genes: (ECP030477710_RS14640 or ECP030477710_RS22865) and unknown gene

94. 3-hydroxyacyl-CoA dehydratase (3-hydroxyhexadecanoyl-CoA), EC 4.2.1.17
   (S)-3-Hydroxyhexadecanoyl-CoA <=> Water + trans-Hexadec-2-enoyl-CoA  (cytosol)
   Genes: ECP030477710_RS22865 or ECP030477710_RS14640

95. 3-hydroxyadipyl-CoA dehydrogenase (NADH), EC 1.1.1.35
   (3S)-3-Hydroxyadipyl-CoA + Nicotinamide adenine dinucleotide => proton + Nicotinamide adenine dinucleotide - reduced + 3-Oxoadipyl-CoA  (cytosol)
   Genes: (ECP030477710_RS22865 or ECP030477710_RS14640) and unknown gene

96. beta-ketoacyl-ACP synthase, EC 2.3.1.41
   Acetyl-ACP + proton + Malonyl-[acyl-carrier protein] => acyl carrier protein + Acetoacetyl-ACP + Carbon dioxide  (cytosol)
   Genes: (ECP030477710_RS07825 and ECP030477710_RS07805) or ECP030477710_RS14555

97. 3-oxoacyl-[acyl-carrier-protein] reductase (n-C4:0), EC 1.1.1.100
   Acetoacetyl-ACP + proton + Nicotinamide adenine dinucleotide phosphate - reduced <=> (3R)-3-Hydroxyacyl-[acyl-carrier protein] + Nicotinamide adenine dinucleotide phosphate  (cytosol)
   Genes: ECP030477710_RS24795 or ECP030477710_RS07815

98. 3-hydroxyacyl-[acyl-carrier-protein] dehydratase (n-C4:0), EC 4.2.1.59
   (3R)-3-Hydroxyacyl-[acyl-carrier protein] => But-2-enoyl-[acyl-carrier protein] + Water  (cytosol)

99. enoyl-[acyl-carrier-protein] reductase (NADH) (n-C4:0), EC 1.3.1.9
   But-2-enoyl-[acyl-carrier protein] + proton + Nicotinamide adenine dinucleotide - reduced => Butyryl-ACP (n-C4:0ACP) + Nicotinamide adenine dinucleotide  (cytosol)
   Genes: ECP030477710_RS09035

100. 3-oxoacyl-[acyl-carrier-protein] synthase (n-C6:0), EC 2.3.1.41
   Butyryl-ACP (n-C4:0ACP) + proton + Malonyl-[acyl-carrier protein] => 3-Oxohexanoyl-[acyl-carrier protein] + acyl carrier protein + Carbon dioxide  (cytosol)
   Genes: (ECP030477710_RS07825 and ECP030477710_RS07805) or ECP030477710_RS14555

101. 3-oxoacyl-[acyl-carrier-protein] reductase (n-C6:0), EC 1.1.1.100
   3-Oxohexanoyl-[acyl-carrier protein] + proton + Nicotinamide adenine dinucleotide phosphate - reduced <=> (R)-3-Hydroxyhexanoyl-[acyl-carrier protein] + Nicotinamide adenine dinucleotide phosphate  (cytosol)
   Genes: ECP030477710_RS07815 or ECP030477710_RS24795

102. 3-hydroxyacyl-[acyl-carrier-protein] dehydratase (n-C6:0), EC 4.2.1.59
   (R)-3-Hydroxyhexanoyl-[acyl-carrier protein] => Water + trans-Hex-2-enoyl-[acyl-carrier protein]  (cytosol)

103. enoyl-[acyl-carrier-protein] reductase (NADH) (n-C6:0), EC 1.3.1.9
   proton + Nicotinamide adenine dinucleotide - reduced + trans-Hex-2-enoyl-[acyl-carrier protein] => Hexanoyl-ACP (n-C6:0ACP) + Nicotinamide adenine dinucleotide  (cytosol)
   Genes: ECP030477710_RS09035

104. 3-oxoacyl-[acyl-carrier-protein] synthase (n-C8:0), EC 2.3.1.41
   proton + Hexanoyl-ACP (n-C6:0ACP) + Malonyl-[acyl-carrier protein] => 3-Oxooctanoyl-[acyl-carrier protein] + acyl carrier protein + Carbon dioxide  (cytosol)
   Genes: (ECP030477710_RS07825 and ECP030477710_RS07805) or ECP030477710_RS14555

105. 3-oxoacyl-[acyl-carrier-protein] reductase (n-C8:0), EC 1.1.1.100
   3-Oxooctanoyl-[acyl-carrier protein] + proton + Nicotinamide adenine dinucleotide phosphate - reduced <=> (R)-3-Hydroxyoctanoyl-[acyl-carrier protein] + Nicotinamide adenine dinucleotide phosphate  (cytosol)
   Genes: ECP030477710_RS24795 or ECP030477710_RS07815

106. 3-hydroxyacyl-[acyl-carrier-protein] dehydratase (n-C8:0), EC 4.2.1.59
   (R)-3-Hydroxyoctanoyl-[acyl-carrier protein] => Water + trans-Oct-2-enoyl-[acyl-carrier protein]  (cytosol)

107. enoyl-[acyl-carrier-protein] reductase (NADH) (n-C8:0), EC 1.3.1.9
   proton + Nicotinamide adenine dinucleotide - reduced + trans-Oct-2-enoyl-[acyl-carrier protein] => Nicotinamide adenine dinucleotide + Octanoyl-ACP (n-C8:0ACP)  (cytosol)
   Genes: ECP030477710_RS09035

108. 3-oxoacyl-[acyl-carrier-protein] synthase (n-C10:0), EC 2.3.1.41
   proton + Malonyl-[acyl-carrier protein] + Octanoyl-ACP (n-C8:0ACP) => 3-Oxodecanoyl-[acyl-carrier protein] + acyl carrier protein + Carbon dioxide  (cytosol)
   Genes: (ECP030477710_RS07825 and ECP030477710_RS07805) or ECP030477710_RS14555

109. 3-oxoacyl-[acyl-carrier-protein] reductase (n-C10:0), EC 1.1.1.100
   3-Oxodecanoyl-[acyl-carrier protein] + proton + Nicotinamide adenine dinucleotide phosphate - reduced <=> (R)-3-Hydroxydecanoyl-[acyl-carrier protein] + Nicotinamide adenine dinucleotide phosphate  (cytosol)
   Genes: ECP030477710_RS24795 or ECP030477710_RS07815

110. 3-hydroxyacyl-[acyl-carrier-protein] dehydratase (n-C10:0), EC 4.2.1.59
   (R)-3-Hydroxydecanoyl-[acyl-carrier protein] => Water + trans-Dec-2-enoyl-[acyl-carrier protein]  (cytosol)

111. enoyl-[acyl-carrier-protein] reductase (NADH) (n-C10:0), EC 1.3.1.9
   proton + Nicotinamide adenine dinucleotide - reduced + trans-Dec-2-enoyl-[acyl-carrier protein] => Decanoyl-ACP (n-C10:0ACP) + Nicotinamide adenine dinucleotide  (cytosol)
   Genes: ECP030477710_RS09035

112. 3-oxoacyl-[acyl-carrier-protein] synthase (n-C12:0), EC 2.3.1.41
   Decanoyl-ACP (n-C10:0ACP) + proton + Malonyl-[acyl-carrier protein] => 3-Oxododecanoyl-[acyl-carrier protein] + acyl carrier protein + Carbon dioxide  (cytosol)
   Genes: (ECP030477710_RS07805 and ECP030477710_RS07825) or ECP030477710_RS14555

113. 3-oxoacyl-[acyl-carrier-protein] reductase (n-C12:0), EC 1.1.1.100
   3-Oxododecanoyl-[acyl-carrier protein] + proton + Nicotinamide adenine dinucleotide phosphate - reduced <=> (R)-3-Hydroxydodecanoyl-[acyl-carrier protein] + Nicotinamide adenine dinucleotide phosphate  (cytosol)
   Genes: ECP030477710_RS07815 or ECP030477710_RS24795

114. 3-hydroxyacyl-[acyl-carrier-protein] dehydratase (n-C12:0), EC 4.2.1.59
   (R)-3-Hydroxydodecanoyl-[acyl-carrier protein] => Water + trans-Dodec-2-enoyl-[acyl-carrier protein]  (cytosol)

115. enoyl-[acyl-carrier-protein] reductase (NADH) (n-C12:0), EC 1.3.1.9
   proton + Nicotinamide adenine dinucleotide - reduced + trans-Dodec-2-enoyl-[acyl-carrier protein] => Dodecanoyl-ACP (n-C12:0ACP) + Nicotinamide adenine dinucleotide  (cytosol)
   Genes: ECP030477710_RS09035

116. 3-oxoacyl-[acyl-carrier-protein] synthase (n-C14:0), EC 2.3.1.41
   Dodecanoyl-ACP (n-C12:0ACP) + proton + Malonyl-[acyl-carrier protein] => 3-Oxotetradecanoyl-[acyl-carrier protein] + acyl carrier protein + Carbon dioxide  (cytosol)
   Genes: (ECP030477710_RS07805 and ECP030477710_RS07825) or ECP030477710_RS14555

117. 3-oxoacyl-[acyl-carrier-protein] reductase (n-C14:0), EC 1.1.1.100
   3-Oxotetradecanoyl-[acyl-carrier protein] + proton + Nicotinamide adenine dinucleotide phosphate - reduced <=> (R)-3-Hydroxytetradecanoyl-[acyl-carrier protein] + Nicotinamide adenine dinucleotide phosphate  (cytosol)
   Genes: ECP030477710_RS24795 or ECP030477710_RS07815

118. 3-hydroxyacyl-[acyl-carrier-protein] dehydratase (n-C14:0), EC 4.2.1.59
   (R)-3-Hydroxytetradecanoyl-[acyl-carrier protein] => Water + trans-Tetradec-2-enoyl-[acyl-carrier protein]  (cytosol)

119. enoyl-[acyl-carrier-protein] reductase (NADH) (n-C14:0), EC 1.3.1.9
   proton + Nicotinamide adenine dinucleotide - reduced + trans-Tetradec-2-enoyl-[acyl-carrier protein] => Myristoyl-ACP (n-C14:0ACP) + Nicotinamide adenine dinucleotide  (cytosol)
   Genes: ECP030477710_RS09035

120. 3-oxoacyl-[acyl-carrier-protein] synthase (n-C16:0), EC 2.3.1.41
   proton + Malonyl-[acyl-carrier protein] + Myristoyl-ACP (n-C14:0ACP) => 3-Oxohexadecanoyl-[acyl-carrier protein] + acyl carrier protein + Carbon dioxide  (cytosol)
   Genes: (ECP030477710_RS07805 and ECP030477710_RS07825) or ECP030477710_RS14555

121. 3-oxoacyl-[acyl-carrier-protein] reductase (n-C16:0), EC 1.1.1.100
   3-Oxohexadecanoyl-[acyl-carrier protein] + proton + Nicotinamide adenine dinucleotide phosphate - reduced <=> R-3-hydroxypalmitoyl-[acyl-carrier protein] + Nicotinamide adenine dinucleotide phosphate  (cytosol)
   Genes: ECP030477710_RS07815 or ECP030477710_RS24795

122. 3-hydroxyacyl-[acyl-carrier-protein] dehydratase (n-C16:0), EC 4.2.1.59
   R-3-hydroxypalmitoyl-[acyl-carrier protein] => Water + trans-Hexadec-2-enoyl-[acyl-carrier protein]  (cytosol)

123. enoyl-[acyl-carrier-protein] reductase (NADH) (n-C16:0), EC 1.3.1.9
   proton + Nicotinamide adenine dinucleotide - reduced + trans-Hexadec-2-enoyl-[acyl-carrier protein] => Nicotinamide adenine dinucleotide + Palmitoyl-ACP (n-C16:0ACP)  (cytosol)
   Genes: ECP030477710_RS09035

124. 3-oxoacyl-[acyl-carrier-protein] synthase (n-C18:0), EC 2.3.1.41
   proton + Malonyl-[acyl-carrier protein] + Palmitoyl-ACP (n-C16:0ACP) => 3-Oxooctadecanoyl-[acyl-carrier protein] + acyl carrier protein + Carbon dioxide  (cytosol)
   Genes: ECP030477710_RS07825 and ECP030477710_RS07805

125. 3-oxoacyl-[acyl-carrier-protein] reductase (n-C18:0), EC 1.1.1.100
   3-Oxooctadecanoyl-[acyl-carrier protein] + proton + Nicotinamide adenine dinucleotide phosphate - reduced <=> (R)-3-Hydroxyoctadecanoyl-[acyl-carrier protein] + Nicotinamide adenine dinucleotide phosphate  (cytosol)
   Genes: ECP030477710_RS07815 or ECP030477710_RS24795

126. 3-hydroxyacyl-[acyl-carrier-protein] dehydratase (n-C18:0), EC 4.2.1.59
   (R)-3-Hydroxyoctadecanoyl-[acyl-carrier protein] => Water + trans-octadec-2-enoyl-[acyl-carrier protein]  (cytosol)

127. enoyl-[acyl-carrier-protein] reductase (NADH) (n-C18:0), EC 1.3.1.9
   proton + Nicotinamide adenine dinucleotide - reduced + trans-octadec-2-enoyl-[acyl-carrier protein] => Nicotinamide adenine dinucleotide + Octadecanoyl-ACP (n-C18:0ACP)  (cytosol)
   Genes: ECP030477710_RS09035

Subsystem: Fatty acid synthesis